Propanoate metabolism in Lachnoclostridium phytofermentans 2 (metagenomic species pangenome msp_0115c)
Subsystem of Gut microbiome atlas model msp_0115c, a genome-scale metabolic model of Lachnoclostridium phytofermentans 2 (metagenomic species pangenome msp_0115c). It holds 9 reactions.
The model file names no subsystems; reactions are grouped by the subsystem or pathway that their identifiers have in BiGG, VMH, KEGG or MetaCyc, so a group may be only a fragment of its pathway.

1. 2-Hydroxybutyrate:NAD+ oxidoreductase (rxn00741), EC 1.1.1.27
   NADH + H+ + 2-Oxobutyrate → NAD + 2-Hydroxybutyrate  (cytosol)

2. Glycerone-phosphate phospho-lyase (rxn00748), EC 4.2.3.3
   Glycerone-phosphate → Phosphate + H+ + 2-Oxopropanal  (cytosol)

3. Propane-1,2-diol:NAD+ oxidoreductase (rxn01615), EC 1.1.1.77
   NADH + H+ + L-Lactaldehyde → NAD + 1,2-Propanediol  (cytosol)

4. Propane-1,3-diol:NAD+ 1-oxidoreductase (rxn01710), EC 1.1.1.202
   NADH + H+ + Propanal → NAD + Optal  (cytosol)

5. Lactoyl-CoA hydro-lyase (rxn02123), EC 4.2.1.54
   Lactoyl-CoA ⇌ H2O + Acrylyl-CoA  (cytosol)

6. (2S,3R)-3-Hydroxybutane-1,2,3-tricarboxylate hydro-lyase (rxn03061), EC 4.2.1.99
   Methylisocitrate ⇌ H2O + cis-2-Methylaconitate  (cytosol)

7. Acetyl-CoA:formate C-acetyltransferase (rxn04794), EC 2.3.1.54
   CoA + 2-Oxobutyrate → Formate + Propionyl-CoA  (cytosol)

8. acetyl-CoA:phosphate acetyltransferase (rxn00670), EC 2.3.1.8
   Phosphate + H+ + Propionyl-CoA ⇌ CoA + Propionyl phosphate  (cytosol)

9. ATP:acetate phosphotransferase (rxn00985), EC 2.7.2.1, 2.7.2.15
   ADP + Propionyl phosphate → ATP + H+ + Propionate  (cytosol)